Pathway: Carbon fixation in photosynthetic organisms - Yersinia pestis Shasta
KEGG pathway ypv00710
Organism: Yersinia pestis Shasta (Prokaryotes > Bacteria > Enterobacteria > Yersinia)
Derived from the reference map by orthology, which does not show that the pathway is active here.
Class: Metabolism > Energy metabolism

## CAM (Crassulacean acid metabolism), dark (module M00168, complete in this genome)
1) Phosphoenolpyruvate + CO2 => Oxaloacetate. Orthophosphate + Oxaloacetate <=> H2O + Phosphoenolpyruvate + CO2 (R00345, EC 4.1.1.31). Catalysed by phosphoenolpyruvate carboxylase: BZ15_3777.
2) Oxaloacetate => (S)-Malate. (S)-Malate + NAD+ <=> Oxaloacetate + NADH + H+ (R00342, EC 1.1.1.37). Catalysed by malate dehydrogenase: mdh (BZ15_4).

## Reductive pentose phosphate cycle (Calvin cycle) (module M00165, partly present)
1) CO2 + D-Ribulose 1,5-bisphosphate => 3-Phospho-D-glycerate. Reaction R00024. No gene is listed for this step.
2) 3-Phospho-D-glycerate => 3-Phospho-D-glyceroyl phosphate. ATP + 3-Phospho-D-glycerate <=> ADP + 3-Phospho-D-glyceroyl phosphate (R01512, EC 2.7.2.3). Catalysed by phosphoglycerate kinase: BZ15_2655.
3) 3-Phospho-D-glyceroyl phosphate => D-Glyceraldehyde 3-phosphate. D-Glyceraldehyde 3-phosphate + Orthophosphate + NAD+ <=> 3-Phospho-D-glyceroyl phosphate + NADH + H+ (R01061, EC 1.2.1.12). Catalysed by glyceraldehyde 3-phosphate dehydrogenase (phosphorylating): gap (BZ15_1383).
4) D-Glyceraldehyde 3-phosphate <=> Glycerone phosphate (R01015, EC 5.3.1.1). Catalysed by triosephosphate isomerase (TIM): tpiA (BZ15_3483).
5) D-Glyceraldehyde 3-phosphate + Glycerone phosphate => D-Fructose 1,6-bisphosphate. D-Fructose 1,6-bisphosphate <=> Glycerone phosphate + D-Glyceraldehyde 3-phosphate (R01068, EC 4.1.2.13). Catalysed by fructose-bisphosphate aldolase, class II: fbaA (BZ15_2656), BZ15_3744.
6) D-Fructose 1,6-bisphosphate => D-Fructose 6-phosphate. D-Fructose 1,6-bisphosphate + H2O <=> D-Fructose 6-phosphate + Orthophosphate (R00762, EC 3.1.3.11). Catalysed by fructose-1,6-bisphosphatase II: glpX (BZ15_3479); fructose-1,6-bisphosphatase I: BZ15_4214.
7) D-Fructose 6-phosphate + D-Glyceraldehyde 3-phosphate <=> D-Erythrose 4-phosphate + D-Xylulose 5-phosphate (R01067, EC 2.2.1.1). Catalysed by transketolase: BZ15_209, BZ15_210, tkt (BZ15_2649).
8) D-Erythrose 4-phosphate + Glycerone phosphate => Sedoheptulose 1,7-bisphosphate. Sedoheptulose 1,7-bisphosphate <=> Glycerone phosphate + D-Erythrose 4-phosphate (R01829, EC 4.1.2.13). Catalysed by fructose-bisphosphate aldolase, class II: fbaA, BZ15_3744.
9) From the product of step 7: D-Erythrose 4-phosphate + D-Fructose 6-phosphate => Sedoheptulose 7-phosphate + D-Glyceraldehyde 3-phosphate. Sedoheptulose 7-phosphate + D-Glyceraldehyde 3-phosphate <=> D-Erythrose 4-phosphate + D-Fructose 6-phosphate (R08575, EC 2.2.1.2). Catalysed by transaldolase: tal (BZ15_3106).
10) From the product of step 8: Sedoheptulose 1,7-bisphosphate => Sedoheptulose 7-phosphate. Reaction R01845. No gene is listed for this step.
11) Sedoheptulose 7-phosphate + D-Glyceraldehyde 3-phosphate <=> D-Ribose 5-phosphate + D-Xylulose 5-phosphate (R01641, EC 2.2.1.1). Catalysed by transketolase: BZ15_209, BZ15_210, tkt.
12) D-Ribose 5-phosphate <=> D-Ribulose 5-phosphate (R01056, EC 5.3.1.6). Catalysed by ribose 5-phosphate isomerase A: rpiA (BZ15_2262), rpiA (BZ15_2661); ribose 5-phosphate isomerase B: rpiB (BZ15_170).
13) From the product of step 11: D-Xylulose 5-phosphate => D-Ribulose 5-phosphate. D-Ribulose 5-phosphate <=> D-Xylulose 5-phosphate (R01529, EC 5.1.3.1). Catalysed by ribulose-phosphate 3-epimerase: rpe (BZ15_3413).
14) D-Ribulose 5-phosphate => D-Ribulose 1,5-bisphosphate. ATP + D-Ribulose 5-phosphate <=> ADP + D-Ribulose 1,5-bisphosphate (R01523, EC 2.7.1.19). Catalysed by phosphoribulokinase: BZ15_3393.

## Further reactions
Oxaloacetate => Phosphoenolpyruvate. ATP + Oxaloacetate <=> ADP + Phosphoenolpyruvate + CO2 (R00341, EC 4.1.1.49). Catalysed by phosphoenolpyruvate carboxykinase (ATP): pckA (BZ15_3430).
(S)-Malate <=> Pyruvate + CO2. (S)-Malate + NADP+ <=> Pyruvate + CO2 + NADPH + H+ (R00216, EC 1.1.1.40). Catalysed by malate dehydrogenase (oxaloacetate-decarboxylating)(NADP+): BZ15_494.

## Modules complete in this genome
CAM (Crassulacean acid metabolism), dark (M00168)
